E. coli iJR904 (bioasp/meneco-pp): Transport, periplasmatic
Organism: an organism or community that the file does not name
6 reactions.
The model file names no subsystems; reactions are grouped by the subsystem or pathway that their identifiers have in BiGG, VMH, KEGG or MetaCyc, so a group may be only a fragment of its pathway.

reaction | equation | compartment | EC | gene rule | PMID
ASPt2rpp | asp-L [periplasm] + H+ [periplasm] ⇌ H+ [cytosol] + asp-L [cytosol] | several | - | - | -
CYTDt2rpp | Cytidine [periplasm] + H+ [periplasm] ⇌ H+ [cytosol] + Cytidine [cytosol] | several | - | - | -
GLYt2rpp | Glycine [periplasm] + H+ [periplasm] ⇌ H+ [cytosol] + Glycine [cytosol] | several | - | - | -
THMDt2rpp | H+ [periplasm] + Thymidine C10H14N2O5 [periplasm] ⇌ Thymidine C10H14N2O5 [cytosol] + H+ [cytosol] | several | - | - | -
URAt2rpp | H+ [periplasm] + Uracil [periplasm] ⇌ H+ [cytosol] + Uracil [cytosol] | several | - | - | -
URIt2rpp | H+ [periplasm] + Uridine [periplasm] ⇌ H+ [cytosol] + Uridine [cytosol] | several | - | - | -